Model Exported from COBRA Toolbox (hongzhonglu/yeast_GEM_multi_omics_analysis): Pyruvate metabolism
Organism: Saccharomyces cerevisiae S288C
10 reactions and 15 genes.

reaction | equation | compartment | EC | gene rule | PMID
r_0112: acetyl-CoA synthetase | acetate + ATP + CoA => acetyl-CoA + AMP + diphosphate | cytoplasm | - | ACS1 or ACS2 | -
r_0114: acetyl-CoA synthetase nuclear | acetate + ATP + CoA => acetyl-CoA + AMP + diphosphate | cytoplasm | - | ACS2 | -
r_0543: homocitrate synthase | 2-oxoglutarate + acetyl-CoA + H2O => CoA + H+ + homocitrate | cytoplasm | - | LYS21 or LYS20 | -
r_0719: malic enzyme (NADP) | (S)-malate + NADP(+) => CO2 + NADPH + pyruvate | cytoplasm | - | MAE1 | -
r_4755: (R)-2-hydroxyglutarate:pyruvate oxidoreductase | pyruvate + 2-hydroxyglutarate => (R)-lactate + 2-oxoglutarate | cytoplasm | - | DLD2 or DLD3 | -
r_1838: homocitrate synthase | 2-oxoglutarate + acetyl-CoA + H2O => CoA + H+ + homocitrate | cytoplasm | - | LYS21 or LYS20 | -
r_4236: (R)-lactate hydro-lyase | (R)-lactate + H+ <=> H2O + methylglyoxal | cytoplasm | - | HSP31 or SNO4 or HSP33 or HSP32 | -
r_0697: lactoylglutathione lyase | glutathione + methylglyoxal => (R)-S-lactoylglutathione | cytoplasm | - | GLO1 | -
r_0958: pyruvate carboxylase | ATP + bicarbonate + pyruvate => ADP + H+ + oxaloacetate + phosphate | cytoplasm | - | PYC2 or PYC1 | -
r_4185: oxaloacetate carboxy-lyase (pyruvate-forming) | H+ + oxaloacetate => CO2 + pyruvate | cytoplasm | - | YER010C | -